A KEGG organism pathway
Organism: Halomonas sp. KO116 (Prokaryotes > Bacteria > other Gammaproteobacteria > Halomonas)
Derived from the reference map by orthology, which does not show that the pathway is active here.

Reactions
- Malonyl-CoA + Acyl-carrier protein => Malonyl-[acyl-carrier protein]. Malonyl-CoA + Acyl-carrier protein <=> CoA + Malonyl-[acyl-carrier protein] (R01626, EC 2.3.1.39). Catalysed by [acyl-carrier-protein] S-malonyltransferase: KO116_02627.
- Apo-[acyl-carrier protein] => Acyl-carrier protein. CoA + Apo-[acyl-carrier protein] <=> Adenosine 3',5'-bisphosphate + Acyl-carrier protein (R01625, EC 2.7.8.7). Catalysed by holo-[acyl-carrier protein] synthase: KO116_02583.

Name of this pathway: Mycolic acid biosynthesis - Halomonas sp. KO116
KEGG pathway hak00074
Class: Metabolism > Lipid metabolism
